Glycolysis / Gluconeogenesis in an organism or community that the file does not name
Subsystem of Skeletal Muscle ['T3(81360)'] (ACabbia/tissueModels-distance), a genome-scale metabolic model of an organism or community that the file does not name. It holds 24 reactions and 50 genes.
The model file names no subsystems; reactions are grouped by the subsystem or pathway that their identifiers have in BiGG, VMH, KEGG or MetaCyc, so a group may be only a fragment of its pathway.

1. aldehyde dehydrogenase (acetylaldehyde, NAD), mitochondrial, EC 1.2.1.3, 1.2.1.5
   acetaldehyde + water + NAD(1-) → acetate + 2 proton + NADH(2-)  (mitochondrion)
   Genes: HGNC:404 or HGNC:407

2. catalase A, peroxisomal (ethanol), EC 1.11.1.6
   ethanol + hydrogen peroxide → acetaldehyde + 2 water  (peroxisome)
   Genes: HGNC:1516

3. enolase, EC 4.2.1.11
   2-phosphonato-D-glycerate(3-) ⇌ water + phosphoenolpyruvate  (cytoplasm)
   Genes: HGNC:3350 or HGNC:3354 or HGNC:3354 or HGNC:3353

4. pyruvate kinase, EC 2.7.1.40
   ADP(3-) + proton + phosphoenolpyruvate → ATP(4-) + pyruvate  (cytoplasm)
   Genes: HGNC:9021 or HGNC:9020 or HGNC:9021 or HGNC:9020 or HGNC:9021

5. hexokinase (D-glucose:ATP), EC 2.7.1.1, 2.7.1.2
   ATP(4-) + D-glucopyranose → ADP(3-) + D-glucopyranose 6-phosphate(2-) + proton  (cytoplasm)
   Genes: HGNC:23302 or HGNC:4195 or HGNC:4922 or HGNC:4923 or HGNC:4925

6. phosphoglycerate kinase, EC 2.7.2.3
   3-phosphonato-D-glycerate(3-) + ATP(4-) ⇌ 3-phosphonato-D-glyceroyl phosphate(4-) + ADP(3-)  (cytoplasm)
   Genes: HGNC:8896 or HGNC:8898

7. acylphosphatase, EC 3.6.1.7
   3-phosphonato-D-glyceroyl phosphate(4-) + water → 3-phosphonato-D-glycerate(3-) + proton + hydrogenphosphate  (cytoplasm)
   Genes: HGNC:179 or HGNC:180 or HGNC:21385

8. phosphoglycerate mutase, EC 5.4.2.1, 5.4.2.11, 5.4.2.12
   2-phosphonato-D-glycerate(3-) ⇌ 3-phosphonato-D-glycerate(3-)  (cytoplasm)
   Genes: HGNC:1093 or HGNC:8888 or HGNC:8889

9. Diphosphoglyceromutase, EC 5.4.2.4
   3-phosphonato-D-glyceroyl phosphate(4-) → 2,3-bisphosphonato-D-glycerate(5-) + proton  (cytoplasm)
   Genes: HGNC:1093 or HGNC:8888 or HGNC:8889

10. Diphosphoglycerate phosphatase
   2,3-bisphosphonato-D-glycerate(5-) + water → 3-phosphonato-D-glycerate(3-) + hydrogenphosphate  (cytoplasm)
   Genes: HGNC:1093 or HGNC:8888 or HGNC:8889

11. glyceraldehyde-3-phosphate dehydrogenase, EC 1.2.1.12, 1.2.1.59
   glyceraldehyde 3-phosphate(2-) + NAD(1-) + hydrogenphosphate ⇌ 3-phosphonato-D-glyceroyl phosphate(4-) + proton + NADH(2-)  (cytoplasm)
   Genes: HGNC:24864 or HGNC:4141

12. L-lactate dehydrogenase, EC 1.1.1.27
   (S)-lactate + NAD(1-) ⇌ proton + NADH(2-) + pyruvate  (cytoplasm)
   Genes: HGNC:21481 or HGNC:28335 or HGNC:30866 or (HGNC:6535 and HGNC:6541) or HGNC:6535 or HGNC:6541 or HGNC:6544

13. D-Glyceraldehyde:NAD+ oxidoreductase Glycerolipid metabolism EC:1.2.1.3
   D-glyceraldehyde + water + NAD(1-) ⇌ D-glycerate + 2 proton + NADH(2-)  (cytoplasm)
   Genes: HGNC:403 or HGNC:404 or HGNC:407 or HGNC:412 or HGNC:877

14. glucose-6-phosphate isomerase, EC 5.3.1.9
   D-glucopyranose 6-phosphate(2-) ⇌ D-fructose 6-phosphate(2-)  (cytoplasm)
   Genes: HGNC:4458

15. phosphofructokinase, EC 2.7.1.11
   ATP(4-) + D-fructose 6-phosphate(2-) → ADP(3-) + keto-D-fructose 1,6-bisphosphate + proton  (cytoplasm)
   Genes: HGNC:8878 or HGNC:8876 or (HGNC:8878 and HGNC:8876) or (HGNC:8878 and HGNC:8877) or HGNC:8877 or (HGNC:8878 and HGNC:8876) or HGNC:8876 or (HGNC:8876 and HGNC:8877) or (HGNC:8877 and HGNC:8876)

16. fructose-bisphosphate aldolase, EC 4.1.2.13
   keto-D-fructose 1,6-bisphosphate ⇌ glycerone phosphate(2-) + glyceraldehyde 3-phosphate(2-)  (cytoplasm)
   Genes: HGNC:414 or HGNC:417 or HGNC:418

17. triose-phosphate isomerase, EC 5.3.1.1
   glycerone phosphate(2-) ⇌ glyceraldehyde 3-phosphate(2-)  (cytoplasm)
   Genes: HGNC:12009

18. fructose-bisphosphatase, EC 3.1.3.11
   keto-D-fructose 1,6-bisphosphate + water → D-fructose 6-phosphate(2-) + hydrogenphosphate  (cytoplasm)
   Genes: HGNC:3606 or HGNC:3607

19. pyruvate dehydrogenase, EC 1.2.1, 1.2.1.51, 1.2.4.1
   coenzyme A(4-) + NAD(1-) + pyruvate → acetyl-CoA(4-) + carbon dioxide + NADH(2-)  (mitochondrion)
   Genes: (HGNC:21350 and HGNC:2896 and HGNC:2898 and HGNC:8806 and HGNC:8808) or (HGNC:21350 and HGNC:2896 and HGNC:2898 and HGNC:8807 and HGNC:8808)

20. (S)-Lactate:NAD+ oxidoreductase Glycolysis / Gluconeogenesis / Pyruvate metabolism EC:1.1.1.27
   (S)-lactate + NAD(1-) ⇌ proton + NADH(2-) + pyruvate  (peroxisome)
   Genes: HGNC:6535 or HGNC:6541

21. sn-Glycerol-3-phosphate:NAD+ 2-oxidoreductase Glycerophospholipid metabolism EC:1.1.1.8, EC 1.1.1.94
   sn-glycerol 3-phosphate(2-) + NAD(1-) ⇌ glycerone phosphate(2-) + proton + NADH(2-)  (peroxisome)
   Genes: HGNC:4455

22. Glycolysis / Glyconeogenesis EC:2.7.1.1
   D-glucopyranose + ITP(3-) → D-glucopyranose 6-phosphate(2-) + proton + IDP(3-)  (cytoplasm)
   Genes: HGNC:4195 or HGNC:4922 or HGNC:4923 or HGNC:4925

23. Glycolysis / Glyconeogenesis EC:2.7.1.1, EC 2.7.1.2
   dATP(4-) + D-glucopyranose → dADP(3-) + D-glucopyranose 6-phosphate(2-) + proton  (cytoplasm)
   Genes: HGNC:4195 or HGNC:4922 or HGNC:4923 or HGNC:4925

24. glycerol-3-phosphate dehydrogenase (FAD), mitochondrial, EC 1.1.99.5
   FAD [mitochondrion] + sn-glycerol 3-phosphate(2-) [cytoplasm] → glycerone phosphate(2-) [cytoplasm] + FADH2(2-) [mitochondrion]
   Genes: HGNC:4456

Genes: HGNC:179, HGNC:180, HGNC:21385, HGNC:404, HGNC:407, HGNC:1516, HGNC:1093, HGNC:8888, HGNC:8889, HGNC:3350, HGNC:3354, HGNC:3353, HGNC:414, HGNC:417, HGNC:418, HGNC:3606, HGNC:3607, HGNC:24864, HGNC:4141, HGNC:23302, HGNC:4195, HGNC:4922, HGNC:4923, HGNC:4925, HGNC:21481, HGNC:28335, HGNC:30866, HGNC:6535, HGNC:6541, HGNC:6544, HGNC:21350, HGNC:2896, HGNC:2898, HGNC:8806, HGNC:8808, HGNC:8807, HGNC:8878, HGNC:8876, HGNC:8877, HGNC:4458, HGNC:8896, HGNC:8898, HGNC:9021, HGNC:9020, HGNC:12009, HGNC:4455, HGNC:403, HGNC:412, HGNC:877, HGNC:4456